A KEGG organism pathway
Organism: Mannheimia sp. USDA-ARS-USMARC-1261 (Prokaryotes > Bacteria > other Gammaproteobacteria > Mannheimia) (part 1 of 2)
Genes are placed on KEGG's reference pathway by orthology. The organism may not use every step.

[Reaction sequence 1]
1) Pyruvate <=> (S)-2-Acetolactate. (S)-2-Acetolactate + CO2 <=> 2 Pyruvate (R00226, EC 2.2.1.6). Catalysed by acetolactate synthase I/II/III large subunit: X781_12250, X781_4940; acetolactate synthase I/III small subunit: X781_12260; acetolactate synthase II small subunit: X781_4930.
2) (S)-2-Acetolactate <=> 3-Hydroxy-3-methyl-2-oxobutanoic acid (R05071, EC 1.1.1.86). Catalysed by ketol-acid reductoisomerase: X781_2980.
3) 3-Hydroxy-3-methyl-2-oxobutanoic acid <=> (R)-2,3-Dihydroxy-3-methylbutanoate. (R)-2,3-Dihydroxy-3-methylbutanoate + NADP+ <=> 3-Hydroxy-3-methyl-2-oxobutanoic acid + NADPH + H+ (R04440, EC 1.1.1.86). Catalysed by ketol-acid reductoisomerase: X781_2980.
* Alternative to steps 2-3: (S)-2-Acetolactate => (R)-2,3-Dihydroxy-3-methylbutanoate. (R)-2,3-Dihydroxy-3-methylbutanoate + NADP+ <=> (S)-2-Acetolactate + NADPH + H+ (R04439, EC 1.1.1.86). Catalysed by ketol-acid reductoisomerase: X781_2980.
4) (R)-2,3-Dihydroxy-3-methylbutanoate <=> 3-Methyl-2-oxobutanoic acid. (R)-2,3-Dihydroxy-3-methylbutanoate <=> 3-Methyl-2-oxobutanoic acid + H2O (R04441, EC 4.2.1.9). Catalysed by dihydroxy-acid dehydratase: X781_7640.
5) 3-Methyl-2-oxobutanoic acid <=> L-Valine. L-Valine + 2-Oxoglutarate <=> 3-Methyl-2-oxobutanoic acid + L-Glutamate (R01214, EC 2.6.1.42). Catalysed by branched-chain amino acid aminotransferase: X781_5750.
6) New starting compound: 2-Oxobutanoate <=> (S)-2-Aceto-2-hydroxybutanoate. Pyruvate + 2-Oxobutanoate <=> (S)-2-Aceto-2-hydroxybutanoate + CO2 (R08648, EC 2.2.1.6). Catalysed by acetolactate synthase I/II/III large subunit: X781_12250, X781_4940; acetolactate synthase I/III small subunit: X781_12260; acetolactate synthase II small subunit: X781_4930.
7) (S)-2-Aceto-2-hydroxybutanoate <=> (R)-3-Hydroxy-3-methyl-2-oxopentanoate (R05069, EC 1.1.1.86). Catalysed by ketol-acid reductoisomerase: X781_2980.
8) (R)-3-Hydroxy-3-methyl-2-oxopentanoate <=> (R)-2,3-Dihydroxy-3-methylpentanoate. (R)-2,3-Dihydroxy-3-methylpentanoate + NADP+ <=> (R)-3-Hydroxy-3-methyl-2-oxopentanoate + NADPH + H+ (R05068, EC 1.1.1.86). Catalysed by ketol-acid reductoisomerase: X781_2980.
9) (R)-2,3-Dihydroxy-3-methylpentanoate <=> (S)-3-Methyl-2-oxopentanoic acid. (R)-2,3-Dihydroxy-3-methylpentanoate <=> (S)-3-Methyl-2-oxopentanoic acid + H2O (R05070, EC 4.2.1.9). Catalysed by dihydroxy-acid dehydratase: X781_7640.
10) (S)-3-Methyl-2-oxopentanoic acid <=> L-Isoleucine. L-Isoleucine + 2-Oxoglutarate <=> (S)-3-Methyl-2-oxopentanoic acid + L-Glutamate (R02199, EC 2.6.1.42). Catalysed by branched-chain amino acid aminotransferase: X781_5750.

[Reaction sequence 2]
1) 5-Phospho-alpha-D-ribose 1-diphosphate <=> 1-(5-Phospho-D-ribosyl)-ATP. 1-(5-Phospho-D-ribosyl)-ATP + Diphosphate <=> ATP + 5-Phospho-alpha-D-ribose 1-diphosphate (R01071, EC 2.4.2.17). Catalysed by ATP phosphoribosyltransferase: X781_3010.
2) 1-(5-Phospho-D-ribosyl)-ATP <=> Phosphoribosyl-AMP. 1-(5-Phospho-D-ribosyl)-ATP + H2O <=> Phosphoribosyl-AMP + Diphosphate (R04035, EC 3.6.1.31). Catalysed by phosphoribosyl-AMP cyclohydrolase / phosphoribosyl-ATP pyrophosphohydrolase: X781_3800.
3) Phosphoribosyl-AMP <=> 5-(5-Phospho-D-ribosylaminoformimino)-1-(5-phosphoribosyl)-imidazole-4-carboxamide. Phosphoribosyl-AMP + H2O <=> 5-(5-Phospho-D-ribosylaminoformimino)-1-(5-phosphoribosyl)-imidazole-4-carboxamide (R04037, EC 3.5.4.19). Catalysed by phosphoribosyl-AMP cyclohydrolase / phosphoribosyl-ATP pyrophosphohydrolase: X781_3800.
4) 5-(5-Phospho-D-ribosylaminoformimino)-1-(5-phosphoribosyl)-imidazole-4-carboxamide <=> N-(5'-Phospho-D-1'-ribulosylformimino)-5-amino-1-(5''-phospho-D-ribosyl)-4-imidazolecarboxamide (R04640, EC 5.3.1.16). Catalysed by phosphoribosylformimino-5-aminoimidazole carboxamide ribotide isomerase: X781_3770.
5) N-(5'-Phospho-D-1'-ribulosylformimino)-5-amino-1-(5''-phospho-D-ribosyl)-4-imidazolecarboxamide <=> D-erythro-1-(Imidazol-4-yl)glycerol 3-phosphate. N-(5'-Phospho-D-1'-ribulosylformimino)-5-amino-1-(5''-phospho-D-ribosyl)-4-imidazolecarboxamide + L-Glutamine <=> D-erythro-1-(Imidazol-4-yl)glycerol 3-phosphate + 1-(5'-Phosphoribosyl)-5-amino-4-imidazolecarboxamide + L-Glutamate (R04558, EC 4.3.2.10). Catalysed by imidazole glycerol-phosphate synthase subunit HisF: X781_3780; imidazole glycerol-phosphate synthase subunit HisH: X781_3760.
6) D-erythro-1-(Imidazol-4-yl)glycerol 3-phosphate <=> 3-(Imidazol-4-yl)-2-oxopropyl phosphate. D-erythro-1-(Imidazol-4-yl)glycerol 3-phosphate <=> 3-(Imidazol-4-yl)-2-oxopropyl phosphate + H2O (R03457, EC 4.2.1.19). Catalysed by imidazoleglycerol-phosphate dehydratase / histidinol-phosphatase: X781_3740.
7) 3-(Imidazol-4-yl)-2-oxopropyl phosphate <=> L-Histidinol phosphate. L-Histidinol phosphate + 2-Oxoglutarate <=> 3-(Imidazol-4-yl)-2-oxopropyl phosphate + L-Glutamate (R03243, EC 2.6.1.9). Catalysed by histidinol-phosphate aminotransferase: X781_13470, X781_3720.
8) L-Histidinol phosphate <=> L-Histidinol. L-Histidinol phosphate + H2O <=> L-Histidinol + Orthophosphate (R03013, EC 3.1.3.15). Catalysed by imidazoleglycerol-phosphate dehydratase / histidinol-phosphatase: X781_3740.
9) L-Histidinol <=> L-Histidinal. L-Histidinol + NAD+ <=> L-Histidinal + NADH + H+ (R03012, EC 1.1.1.23). Catalysed by histidinol dehydrogenase: X781_3020.
10) L-Histidinal <=> L-Histidine. L-Histidinal + H2O + NAD+ <=> L-Histidine + NADH + H+ (R01163, EC 1.1.1.23). Catalysed by histidinol dehydrogenase: X781_3020.

[Reaction sequence 3]
1) L-Glutamate <=> L-Glutamyl-tRNA(Glu). tRNA(Glu) + L-Glutamate + ATP <=> L-Glutamyl-tRNA(Glu) + Diphosphate + AMP (R05578, EC 6.1.1.17). Catalysed by glutamyl-tRNA synthetase: X781_4260.
2) L-Glutamyl-tRNA(Glu) <=> (S)-4-Amino-5-oxopentanoate. L-Glutamyl-tRNA(Glu) + NADPH + H+ <=> (S)-4-Amino-5-oxopentanoate + tRNA(Glu) + NADP+ (R04109, EC 1.2.1.70). Catalysed by glutamyl-tRNA reductase: X781_15000.
3) (S)-4-Amino-5-oxopentanoate <=> 5-Aminolevulinate. 5-Aminolevulinate <=> (S)-4-Amino-5-oxopentanoate (R02272, EC 5.4.3.8). Catalysed by glutamate-1-semialdehyde 2,1-aminomutase: X781_2120.
4) 5-Aminolevulinate <=> Porphobilinogen. 2 5-Aminolevulinate <=> Porphobilinogen + 2 H2O (R00036, EC 4.2.1.24). Catalysed by porphobilinogen synthase: X781_20270.
5) Porphobilinogen <=> Hydroxymethylbilane. 4 Porphobilinogen + H2O <=> Hydroxymethylbilane + 4 Ammonia (R00084, EC 2.5.1.61). Catalysed by hydroxymethylbilane synthase: X781_7380.
6) Hydroxymethylbilane <=> Uroporphyrinogen III. Hydroxymethylbilane <=> Uroporphyrinogen III + H2O (R03165, EC 4.2.1.75). Catalysed by uroporphyrinogen-III synthase: X781_7390.
7) Uroporphyrinogen III <=> Coproporphyrinogen III. Uroporphyrinogen III <=> Coproporphyrinogen III + 4 CO2 (R03197, EC 4.1.1.37). Catalysed by uroporphyrinogen decarboxylase: X781_4320.
8) Coproporphyrinogen III <=> Protoporphyrinogen IX. Coproporphyrinogen III + 2 S-Adenosyl-L-methionine <=> Protoporphyrinogen IX + 2 CO2 + 2 L-Methionine + 2 5'-Deoxyadenosine (R06895, EC 1.3.98.3). Catalysed by oxygen-independent coproporphyrinogen III oxidase: X781_15720.
9) Protoporphyrinogen IX <=> Protoporphyrin. Protoporphyrinogen IX + 3 Quinone <=> Protoporphyrin + 3 Hydroquinone (R09489, EC 1.3.5.3). Catalysed by menaquinone-dependent protoporphyrinogen oxidase: X781_22920.
10) Protoporphyrin <=> Heme. Protoporphyrin + Fe2+ <=> Heme + 2 H+ (R00310, EC 4.98.1.1). Catalysed by protoporphyrin/coproporphyrin ferrochelatase: X781_20090.

[Reaction sequence 4]
1) Chorismate <=> Isochorismate (R01717, EC 5.4.4.2). Catalysed by menaquinone-specific isochorismate synthase: X781_5920.
2) Isochorismate <=> 2-Succinyl-5-enolpyruvyl-6-hydroxy-3-cyclohexene-1-carboxylate. Isochorismate + 2-Oxoglutarate <=> 2-Succinyl-5-enolpyruvyl-6-hydroxy-3-cyclohexene-1-carboxylate + CO2 (R08165, EC 2.2.1.9). Catalysed by 2-succinyl-5-enolpyruvyl-6-hydroxy-3-cyclohexene-1-carboxylate synthase: X781_22180.
3) 2-Succinyl-5-enolpyruvyl-6-hydroxy-3-cyclohexene-1-carboxylate <=> (1R,6R)-6-Hydroxy-2-succinylcyclohexa-2,4-diene-1-carboxylate. 2-Succinyl-5-enolpyruvyl-6-hydroxy-3-cyclohexene-1-carboxylate <=> (1R,6R)-6-Hydroxy-2-succinylcyclohexa-2,4-diene-1-carboxylate + Pyruvate (R08166, EC 4.2.99.20). Catalysed by 2-succinyl-6-hydroxy-2,4-cyclohexadiene-1-carboxylate synthase: X781_22190.
4) (1R,6R)-6-Hydroxy-2-succinylcyclohexa-2,4-diene-1-carboxylate <=> 2-Succinylbenzoate. 2-Succinylbenzoate + H2O <=> (1R,6R)-6-Hydroxy-2-succinylcyclohexa-2,4-diene-1-carboxylate (R04031, EC 4.2.1.113). Catalysed by o-succinylbenzoate synthase: X781_8670.
5) 2-Succinylbenzoate <=> 2-Succinylbenzoyl-CoA. ATP + 2-Succinylbenzoate + CoA <=> AMP + Diphosphate + 2-Succinylbenzoyl-CoA (R04030, EC 6.2.1.26). Catalysed by o-succinylbenzoate---CoA ligase: X781_10990.
6) 2-Succinylbenzoyl-CoA <=> 1,4-Dihydroxy-2-naphthoyl-CoA. 2-Succinylbenzoyl-CoA <=> 1,4-Dihydroxy-2-naphthoyl-CoA + H2O (R07263, EC 4.1.3.36). Catalysed by naphthoate synthase: X781_2560.
7) 1,4-Dihydroxy-2-naphthoyl-CoA <=> 1,4-Dihydroxy-2-naphthoate. 1,4-Dihydroxy-2-naphthoyl-CoA + H2O <=> 1,4-Dihydroxy-2-naphthoate + CoA (R07262, EC 3.1.2.28). Catalysed by 1,4-dihydroxy-2-naphthoyl-CoA hydrolase: X781_21710.
8) 1,4-Dihydroxy-2-naphthoate + all-trans-Polyprenyl diphosphate <=> Demethylmenaquinol. all-trans-Polyprenyl diphosphate + 1,4-Dihydroxy-2-naphthoate <=> Demethylmenaquinol + Diphosphate + CO2 (R10757, EC 2.5.1.74). Catalysed by 1,4-dihydroxy-2-naphthoate polyprenyltransferase: X781_19870.
9) Demethylmenaquinol <=> Menaquinol. Demethylmenaquinol + S-Adenosyl-L-methionine <=> Menaquinol + S-Adenosyl-L-homocysteine (R09736, EC 2.1.1.163). Catalysed by demethylmenaquinone methyltransferase / 2-methoxy-6-polyprenyl-1,4-benzoquinol methylase: X781_20330.

[Reaction sequence 5]
1) Chorismate <=> 4-Hydroxybenzoate. 4-Hydroxybenzoate + Pyruvate <=> Chorismate (R01302, EC 4.1.3.40). Catalysed by chorismate lyase: X781_23340.
2) 4-Hydroxybenzoate + all-trans-Polyprenyl diphosphate <=> 4-Hydroxy-3-polyprenylbenzoate. all-trans-Polyprenyl diphosphate + 4-Hydroxybenzoate <=> 4-Hydroxy-3-polyprenylbenzoate + Diphosphate (R05000, EC 2.5.1.39). Catalysed by 4-hydroxybenzoate polyprenyltransferase: X781_10510.
3) 4-Hydroxy-3-polyprenylbenzoate <=> 2-Polyprenylphenol. 2-Polyprenylphenol + CO2 <=> 4-Hydroxy-3-polyprenylbenzoate (R04985, EC 4.1.1.98). Catalysed by 4-hydroxy-3-polyprenylbenzoate decarboxylase: X781_4030; flavin prenyltransferase: X781_11660.
4) 2-Polyprenylphenol <=> 2-Polyprenyl-6-hydroxyphenol. 2-Polyprenylphenol + NADPH + H+ + Oxygen <=> 2-Polyprenyl-6-hydroxyphenol + NADP+ + H2O (R08768, EC 1.14.13.240). Catalysed by 2-polyprenylphenol 6-hydroxylase: X781_6830.
5) 2-Polyprenyl-6-hydroxyphenol <=> 2-Polyprenyl-6-methoxyphenol. 2-Polyprenyl-6-hydroxyphenol + S-Adenosyl-L-methionine <=> 2-Polyprenyl-6-methoxyphenol + S-Adenosyl-L-homocysteine (R08769, EC 2.1.1.222). Catalysed by 2-polyprenyl-6-hydroxyphenyl methylase / 3-demethylubiquinone-9 3-methyltransferase: X781_7040.
6) 2-Polyprenyl-6-methoxyphenol <=> 2-Methoxy-6-all-trans-polyprenyl-1,4-benzoquinol. 2-Polyprenyl-6-methoxyphenol + Oxygen <=> 2-Methoxy-6-all-trans-polyprenyl-1,4-benzoquinol + H2O (R12658, EC 1.14.13.-). Catalysed by 2-octaprenyl-6-methoxyphenol hydroxylase: X781_16520.
7) 2-Methoxy-6-all-trans-polyprenyl-1,4-benzoquinol <=> 5-Methoxy-2-methyl-3-(all-trans-polyprenyl)benzene-1,4-diol. S-Adenosyl-L-methionine + 2-Methoxy-6-all-trans-polyprenyl-1,4-benzoquinol <=> S-Adenosyl-L-homocysteine + 5-Methoxy-2-methyl-3-(all-trans-polyprenyl)benzene-1,4-diol (R09737, EC 2.1.1.201). Catalysed by demethylmenaquinone methyltransferase / 2-methoxy-6-polyprenyl-1,4-benzoquinol methylase: X781_20330.
8) 5-Methoxy-2-methyl-3-(all-trans-polyprenyl)benzene-1,4-diol <=> 3-Demethylubiquinol. 5-Methoxy-2-methyl-3-(all-trans-polyprenyl)benzene-1,4-diol + Reduced acceptor + Oxygen <=> 3-Demethylubiquinol + Acceptor + H2O (R12067, EC 1.14.99.60). Catalysed by 3-demethoxyubiquinol 3-hydroxylase: X781_22220.
9) 3-Demethylubiquinol <=> Ubiquinol. S-Adenosyl-L-methionine + 3-Demethylubiquinol <=> S-Adenosyl-L-homocysteine + Ubiquinol (R12657, EC 2.1.1.64). Catalysed by 2-polyprenyl-6-hydroxyphenyl methylase / 3-demethylubiquinone-9 3-methyltransferase: X781_7040.

[Reaction sequence 6]
1) L-Glutamyl-tRNA(Glu) <=> (S)-4-Amino-5-oxopentanoate. Reaction R04109 (X781_15000), as in step 2 of reaction sequence 3.
2) (S)-4-Amino-5-oxopentanoate <=> 5-Aminolevulinate. Reaction R02272 (X781_2120), as in step 3 of reaction sequence 3.
3) 5-Aminolevulinate <=> Porphobilinogen. Reaction R00036 (X781_20270), as in step 4 of reaction sequence 3.
4) Porphobilinogen <=> Hydroxymethylbilane. Reaction R00084 (X781_7380), as in step 5 of reaction sequence 3.
5) Hydroxymethylbilane <=> Uroporphyrinogen III. Reaction R03165 (X781_7390), as in step 6 of reaction sequence 3.
6) Uroporphyrinogen III <=> Precorrin 2. 2 S-Adenosyl-L-methionine + Uroporphyrinogen III <=> 2 S-Adenosyl-L-homocysteine + Precorrin 2 (R03194, EC 2.1.1.107). Catalysed by uroporphyrin-III C-methyltransferase / precorrin-2 dehydrogenase / sirohydrochlorin ferrochelatase: X781_13380; uroporphyrin-III C-methyltransferase: X781_7400.
7) Precorrin 2 <=> Sirohydrochlorin. Precorrin 2 + NAD+ <=> Sirohydrochlorin + NADH + H+ (R03947, EC 1.3.1.76). Catalysed by uroporphyrin-III C-methyltransferase / precorrin-2 dehydrogenase / sirohydrochlorin ferrochelatase: X781_13380.
8) Sirohydrochlorin <=> Siroheme. Siroheme + 2 H+ <=> Fe2+ + Sirohydrochlorin (R02864, EC 4.99.1.4). Catalysed by uroporphyrin-III C-methyltransferase / precorrin-2 dehydrogenase / sirohydrochlorin ferrochelatase: X781_13380.

[Reaction sequence 7]
1) Phosphoenolpyruvate + D-Erythrose 4-phosphate <=> 2-Dehydro-3-deoxy-D-arabino-heptonate 7-phosphate. Phosphoenolpyruvate + D-Erythrose 4-phosphate + H2O <=> 2-Dehydro-3-deoxy-D-arabino-heptonate 7-phosphate + Orthophosphate (R01826, EC 2.5.1.54). Catalysed by 3-deoxy-7-phosphoheptulonate synthase: X781_12360, X781_17740.
2) 2-Dehydro-3-deoxy-D-arabino-heptonate 7-phosphate <=> 3-Dehydroquinate. 2-Dehydro-3-deoxy-D-arabino-heptonate 7-phosphate <=> 3-Dehydroquinate + Orthophosphate (R03083, EC 4.2.3.4). Catalysed by 3-dehydroquinate synthase: X781_16810.
3) 3-Dehydroquinate <=> 3-Dehydroshikimate. 3-Dehydroquinate <=> 3-Dehydroshikimate + H2O (R03084, EC 4.2.1.10). Catalysed by 3-dehydroquinate dehydratase II: X781_22280.
4) 3-Dehydroshikimate <=> Shikimate. Shikimate + NADP+ <=> 3-Dehydroshikimate + NADPH + H+ (R02413, EC 1.1.1.25). Catalysed by shikimate dehydrogenase: X781_17060.
5) Shikimate <=> Shikimate 3-phosphate. ATP + Shikimate <=> ADP + Shikimate 3-phosphate (R02412, EC 2.7.1.71). Catalysed by shikimate kinase: X781_16820.
6) Shikimate 3-phosphate <=> 5-O-(1-Carboxyvinyl)-3-phosphoshikimate. Phosphoenolpyruvate + Shikimate 3-phosphate <=> Orthophosphate + 5-O-(1-Carboxyvinyl)-3-phosphoshikimate (R03460, EC 2.5.1.19). Catalysed by 3-phosphoshikimate 1-carboxyvinyltransferase: X781_13460.
7) 5-O-(1-Carboxyvinyl)-3-phosphoshikimate <=> Chorismate. 5-O-(1-Carboxyvinyl)-3-phosphoshikimate <=> Chorismate + Orthophosphate (R01714, EC 4.2.3.5). Catalysed by chorismate synthase: X781_10970.

[Reaction sequence 8]
1) Chorismate <=> Anthranilate. Chorismate + Ammonia <=> Anthranilate + Pyruvate + H2O (R00985, EC 4.1.3.27). Catalysed by anthranilate synthase component I: X781_17280; anthranilate synthase component II: X781_17290. Alternatively: Chorismate + L-Glutamine <=> Anthranilate + Pyruvate + L-Glutamate (R00986, EC 4.1.3.27). Catalysed by anthranilate synthase component I: X781_17280; anthranilate synthase component II: X781_17290.
2) Anthranilate <=> N-(5-Phospho-D-ribosyl)anthranilate. N-(5-Phospho-D-ribosyl)anthranilate + Diphosphate <=> Anthranilate + 5-Phospho-alpha-D-ribose 1-diphosphate (R01073, EC 2.4.2.18). Catalysed by anthranilate phosphoribosyltransferase: X781_17310.
3) N-(5-Phospho-D-ribosyl)anthranilate <=> 1-(2-Carboxyphenylamino)-1-deoxy-D-ribulose 5-phosphate (R03509, EC 5.3.1.24). Catalysed by indole-3-glycerol phosphate synthase / phosphoribosylanthranilate isomerase: X781_14300.
4) 1-(2-Carboxyphenylamino)-1-deoxy-D-ribulose 5-phosphate <=> Indoleglycerol phosphate. 1-(2-Carboxyphenylamino)-1-deoxy-D-ribulose 5-phosphate <=> Indoleglycerol phosphate + CO2 + H2O (R03508, EC 4.1.1.48). Catalysed by indole-3-glycerol phosphate synthase / phosphoribosylanthranilate isomerase: X781_14300.
5) Indoleglycerol phosphate <=> L-Tryptophan. L-Serine + Indoleglycerol phosphate <=> L-Tryptophan + D-Glyceraldehyde 3-phosphate + H2O (R02722, EC 4.2.1.20). Catalysed by tryptophan synthase alpha chain: X781_13130; tryptophan synthase beta chain: X781_13140.

[Reaction sequence 9]
1) L-Aspartate <=> 4-Phospho-L-aspartate. ATP + L-Aspartate <=> ADP + 4-Phospho-L-aspartate (R00480, EC 2.7.2.4). Catalysed by aspartate kinase: X781_11510; bifunctional aspartokinase / homoserine dehydrogenase 1: X781_6270.
2) 4-Phospho-L-aspartate <=> L-Aspartate 4-semialdehyde. L-Aspartate 4-semialdehyde + Orthophosphate + NADP+ <=> 4-Phospho-L-aspartate + NADPH + H+ (R02291, EC 1.2.1.11). Catalysed by aspartate-semialdehyde dehydrogenase: X781_6340.
3) L-Aspartate 4-semialdehyde <=> L-Homoserine. L-Homoserine + NAD+ <=> L-Aspartate 4-semialdehyde + NADH + H+ (R01773, EC 1.1.1.3). Catalysed by bifunctional aspartokinase / homoserine dehydrogenase 1: X781_6270. Alternatively: L-Homoserine + NADP+ <=> L-Aspartate 4-semialdehyde + NADPH + H+ (R01775, EC 1.1.1.3). Catalysed by bifunctional aspartokinase / homoserine dehydrogenase 1: X781_6270.
4) L-Homoserine <=> O-Phospho-L-homoserine. ATP + L-Homoserine <=> ADP + O-Phospho-L-homoserine (R01771, EC 2.7.1.39). Catalysed by homoserine kinase: X781_6260.
5) O-Phospho-L-homoserine <=> L-Threonine. O-Phospho-L-homoserine + H2O <=> L-Threonine + Orthophosphate (R01466, EC 4.2.3.1). Catalysed by threonine synthase: X781_2940.

[Reaction sequence 10]
1) 3-Methyl-2-oxobutanoic acid + Acetyl-CoA <=> alpha-Isopropylmalate. alpha-Isopropylmalate + CoA <=> Acetyl-CoA + 3-Methyl-2-oxobutanoic acid + H2O (R01213, EC 2.3.3.13). Catalysed by 2-isopropylmalate synthase: X781_15120.
2) alpha-Isopropylmalate <=> (2R,3S)-3-Isopropylmalate. alpha-Isopropylmalate <=> 2-Isopropylmaleate + H2O (R03968, EC 4.2.1.33). Catalysed by 3-isopropylmalate/(R)-2-methylmalate dehydratase large subunit: X781_4580; 3-isopropylmalate/(R)-2-methylmalate dehydratase small subunit: X781_4570. Then: (2R,3S)-3-Isopropylmalate <=> 2-Isopropylmaleate + H2O (R04001, EC 4.2.1.33). Catalysed by 3-isopropylmalate/(R)-2-methylmalate dehydratase large subunit: X781_4580; 3-isopropylmalate/(R)-2-methylmalate dehydratase small subunit: X781_4570.
3) (2R,3S)-3-Isopropylmalate => 4-Methyl-2-oxopentanoate. (2R,3S)-3-Isopropylmalate + NAD+ <=> (2S)-2-Isopropyl-3-oxosuccinate + NADH + H+ (R04426, EC 1.1.1.85). Catalysed by 3-isopropylmalate dehydrogenase: X781_10850. Then: 4-Methyl-2-oxopentanoate + CO2 <=> (2S)-2-Isopropyl-3-oxosuccinate (R01652). Non-enzymatic.

[Reaction sequence 11]
1) L-Serine <=> O-Acetyl-L-serine. L-Serine + Acetyl-CoA <=> O-Acetyl-L-serine + CoA (R00586, EC 2.3.1.30). Catalysed by serine O-acetyltransferase: X781_3590.
2) O-Acetyl-L-serine + Hydrogen sulfide <=> L-Cysteine. O-Acetyl-L-serine + Hydrogen sulfide <=> L-Cysteine + Acetate (R00897, EC 2.5.1.47). Catalysed by cysteine synthase: X781_6250.

[Reaction sequence 12 (genes listed for only part of it)]
1) GTP <=> 2,5-Diamino-6-(5-phospho-D-ribosylamino)pyrimidin-4(3H)-one. GTP + 4 H2O <=> Formate + 2,5-Diamino-6-(5-phospho-D-ribosylamino)pyrimidin-4(3H)-one + 2 Orthophosphate (R00425, EC 3.5.4.25). Catalysed by 3,4-dihydroxy 2-butanone 4-phosphate synthase / GTP cyclohydrolase II: X781_15560.
2) 2,5-Diamino-6-(5-phospho-D-ribosylamino)pyrimidin-4(3H)-one <=> 5-Amino-6-(5'-phosphoribosylamino)uracil. 2,5-Diamino-6-(5-phospho-D-ribosylamino)pyrimidin-4(3H)-one + H2O <=> 5-Amino-6-(5'-phosphoribosylamino)uracil + Ammonia (R03459, EC 3.5.4.26). Catalysed by diaminohydroxyphosphoribosylaminopyrimidine deaminase / 5-amino-6-(5-phosphoribosylamino)uracil reductase: X781_15580.
3) 5-Amino-6-(5'-phosphoribosylamino)uracil <=> 5-Amino-6-(5'-phospho-D-ribitylamino)uracil. 5-Amino-6-(5'-phospho-D-ribitylamino)uracil + NADP+ <=> 5-Amino-6-(5'-phosphoribosylamino)uracil + NADPH + H+ (R03458, EC 1.1.1.193). Catalysed by diaminohydroxyphosphoribosylaminopyrimidine deaminase / 5-amino-6-(5-phosphoribosylamino)uracil reductase: X781_15580.
4) 5-Amino-6-(5'-phospho-D-ribitylamino)uracil <=> 5-Amino-6-(1-D-ribitylamino)uracil. Reaction R07280. No gene is listed for this step.
5) New starting compound: D-Ribulose 5-phosphate <=> L-3,4-Dihydroxybutan-2-one 4-phosphate. D-Ribulose 5-phosphate <=> L-3,4-Dihydroxybutan-2-one 4-phosphate + Formate (R07281, EC 4.1.99.12). Catalysed by 3,4-dihydroxy 2-butanone 4-phosphate synthase / GTP cyclohydrolase II: X781_15560.
6) 5-Amino-6-(1-D-ribitylamino)uracil + L-3,4-Dihydroxybutan-2-one 4-phosphate <=> 6,7-Dimethyl-8-(D-ribityl)lumazine. 5-Amino-6-(1-D-ribitylamino)uracil + L-3,4-Dihydroxybutan-2-one 4-phosphate <=> 6,7-Dimethyl-8-(D-ribityl)lumazine + 2 H2O + Orthophosphate (R04457, EC 2.5.1.78). Catalysed by 6,7-dimethyl-8-ribityllumazine synthase: X781_15540.
7) 6,7-Dimethyl-8-(D-ribityl)lumazine <=> Riboflavin. 2 6,7-Dimethyl-8-(D-ribityl)lumazine <=> Riboflavin + 5-Amino-6-(1-D-ribitylamino)uracil (R00066, EC 2.5.1.9). Catalysed by riboflavin synthase: X781_15570.
8) Riboflavin <=> FMN. ATP + Riboflavin <=> ADP + FMN (R00549, EC 2.7.1.26). Catalysed by riboflavin kinase / FMN adenylyltransferase: X781_19730.
9) FMN <=> FAD. ATP + FMN <=> Diphosphate + FAD (R00161, EC 2.7.7.2). Catalysed by riboflavin kinase / FMN adenylyltransferase: X781_19730.

[Reaction sequence 13 (genes listed for only part of it)]
1) D-Glyceraldehyde 3-phosphate + Pyruvate <=> 1-Deoxy-D-xylulose 5-phosphate. Pyruvate + D-Glyceraldehyde 3-phosphate <=> 1-Deoxy-D-xylulose 5-phosphate + CO2 (R05636, EC 2.2.1.7). Catalysed by 1-deoxy-D-xylulose-5-phosphate synthase: X781_17560.
2) 1-Deoxy-D-xylulose 5-phosphate <=> 2-C-Methyl-D-erythritol 4-phosphate. 2-C-Methyl-D-erythritol 4-phosphate + NADP+ <=> 1-Deoxy-D-xylulose 5-phosphate + NADPH + H+ (R05688, EC 1.1.1.267). Catalysed by 1-deoxy-D-xylulose-5-phosphate reductoisomerase: X781_14980.
3) 2-C-Methyl-D-erythritol 4-phosphate <=> 4-(Cytidine 5'-diphospho)-2-C-methyl-D-erythritol. 2-C-Methyl-D-erythritol 4-phosphate + CTP <=> 4-(Cytidine 5'-diphospho)-2-C-methyl-D-erythritol + Diphosphate (R05633, EC 2.7.7.60). Catalysed by 2-C-methyl-D-erythritol 4-phosphate cytidylyltransferase: X781_14100.
4) 4-(Cytidine 5'-diphospho)-2-C-methyl-D-erythritol <=> 2-Phospho-4-(cytidine 5'-diphospho)-2-C-methyl-D-erythritol. 4-(Cytidine 5'-diphospho)-2-C-methyl-D-erythritol + ATP <=> 2-Phospho-4-(cytidine 5'-diphospho)-2-C-methyl-D-erythritol + ADP (R05634, EC 2.7.1.148). Catalysed by 4-diphosphocytidyl-2-C-methyl-D-erythritol kinase: X781_13920.
5) 2-Phospho-4-(cytidine 5'-diphospho)-2-C-methyl-D-erythritol <=> 2-C-Methyl-D-erythritol 2,4-cyclodiphosphate. 2-Phospho-4-(cytidine 5'-diphospho)-2-C-methyl-D-erythritol <=> 2-C-Methyl-D-erythritol 2,4-cyclodiphosphate + CMP (R05637, EC 4.6.1.12). Catalysed by 2-C-methyl-D-erythritol 2,4-cyclodiphosphate synthase: X781_14110.
6) 2-C-Methyl-D-erythritol 2,4-cyclodiphosphate <=> 1-Hydroxy-2-methyl-2-butenyl 4-diphosphate. 2-C-Methyl-D-erythritol 2,4-cyclodiphosphate + 2 Reduced ferredoxin <=> 1-Hydroxy-2-methyl-2-butenyl 4-diphosphate + H2O + 2 Oxidized ferredoxin (R08689, EC 1.17.7.1). Catalysed by (E)-4-hydroxy-3-methylbut-2-enyl-diphosphate synthase: X781_18530. Alternatively: 1-Hydroxy-2-methyl-2-butenyl 4-diphosphate + H2O + Oxidized flavodoxin <=> 2-C-Methyl-D-erythritol 2,4-cyclodiphosphate + Reduced flavodoxin (R10859, EC 1.17.7.3). Catalysed by (E)-4-hydroxy-3-methylbut-2-enyl-diphosphate synthase: X781_18530.
7) 1-Hydroxy-2-methyl-2-butenyl 4-diphosphate <=> Isopentenyl diphosphate. 1-Hydroxy-2-methyl-2-butenyl 4-diphosphate + 2 Reduced ferredoxin + 2 H+ <=> Isopentenyl diphosphate + 2 Oxidized ferredoxin + H2O (R05884, EC 1.17.7.4). Catalysed by 4-hydroxy-3-methylbut-2-en-1-yl diphosphate reductase: X781_21880.
8) Isopentenyl diphosphate <=> Dimethylallyl diphosphate. Reaction R01123. No gene is listed for this step.

[Reaction sequence 14 (genes listed for only part of it)]
1) L-Aspartate <=> 4-Phospho-L-aspartate. Reaction R00480 (X781_11510, X781_6270), as in step 1 of reaction sequence 9.
2) 4-Phospho-L-aspartate <=> L-Aspartate 4-semialdehyde. Reaction R02291 (X781_6340), as in step 2 of reaction sequence 9.
3) L-Aspartate 4-semialdehyde <=> (2S,4S)-4-Hydroxy-2,3,4,5-tetrahydrodipicolinate. L-Aspartate 4-semialdehyde + Pyruvate <=> (2S,4S)-4-Hydroxy-2,3,4,5-tetrahydrodipicolinate + H2O (R10147, EC 4.3.3.7). Catalysed by 4-hydroxy-tetrahydrodipicolinate synthase: X781_8550.
4) (2S,4S)-4-Hydroxy-2,3,4,5-tetrahydrodipicolinate <=> 2,3,4,5-Tetrahydrodipicolinate. 2,3,4,5-Tetrahydrodipicolinate + NAD+ + H2O <=> (2S,4S)-4-Hydroxy-2,3,4,5-tetrahydrodipicolinate + NADH + H+ (R04198, EC 1.17.1.8). Catalysed by 4-hydroxy-tetrahydrodipicolinate reductase: X781_12180. Alternatively: 2,3,4,5-Tetrahydrodipicolinate + NADP+ + H2O <=> (2S,4S)-4-Hydroxy-2,3,4,5-tetrahydrodipicolinate + NADPH + H+ (R04199, EC 1.17.1.8). Catalysed by 4-hydroxy-tetrahydrodipicolinate reductase: X781_12180.
5) 2,3,4,5-Tetrahydrodipicolinate <=> LL-2,6-Diaminoheptanedioate. Reaction R07613. No gene is listed for this step.
6) LL-2,6-Diaminoheptanedioate <=> meso-2,6-Diaminoheptanedioate (R02735, EC 5.1.1.7). Catalysed by diaminopimelate epimerase: X781_1700.
7) meso-2,6-Diaminoheptanedioate <=> L-Lysine. meso-2,6-Diaminoheptanedioate <=> L-Lysine + CO2 (R00451, EC 4.1.1.20). Catalysed by diaminopimelate decarboxylase: X781_22730.

[Reaction sequence 15 (genes listed for only part of it)]
1) Ammonia <=> L-Glutamine. ATP + L-Glutamate + Ammonia <=> ADP + Orthophosphate + L-Glutamine (R00253, EC 6.3.1.2). Catalysed by glutamine synthetase: X781_2180.
2) L-Glutamine <=> Carbamoyl phosphate. 2 ATP + L-Glutamine + HCO3- + H2O <=> 2 ADP + Orthophosphate + L-Glutamate + Carbamoyl phosphate (R00575, EC 6.3.5.5). Catalysed by carbamoyl-phosphate synthase large subunit: X781_14640; carbamoyl-phosphate synthase small subunit: X781_14630.
3) Carbamoyl phosphate <=> L-Citrulline. Carbamoyl phosphate + L-Ornithine <=> Orthophosphate + L-Citrulline (R01398, EC 2.1.3.3). Catalysed by ornithine carbamoyltransferase: X781_20360.
4) L-Citrulline <=> N-(L-Arginino)succinate. ATP + L-Citrulline + L-Aspartate <=> AMP + Diphosphate + N-(L-Arginino)succinate (R01954, EC 6.3.4.5). Catalysed by argininosuccinate synthase: X781_9240.
5) N-(L-Arginino)succinate <=> L-Arginine. N-(L-Arginino)succinate <=> Fumarate + L-Arginine (R01086, EC 4.3.2.1). Catalysed by argininosuccinate lyase: X781_18550.
6) L-Arginine <=> CO2 + Ammonia. Reaction R13308. No gene is listed for this step.

[Reaction sequence 16 (genes listed for only part of it)]
1) Acetyl-CoA + Oxaloacetate <=> Citrate. Citrate + CoA <=> Acetyl-CoA + H2O + Oxaloacetate (R00351, EC 2.3.3.1). Catalysed by citrate synthase: X781_12110.
2) Citrate <=> cis-Aconitate. Citrate <=> cis-Aconitate + H2O (R01325, EC 4.2.1.3). Catalysed by aconitate hydratase 2 / 2-methylisocitrate dehydratase: X781_12130.
3) cis-Aconitate <=> Isocitrate. Isocitrate <=> cis-Aconitate + H2O (R01900, EC 4.2.1.3). Catalysed by aconitate hydratase 2 / 2-methylisocitrate dehydratase: X781_12130.
4) Isocitrate <=> Glyoxylate. Reaction R00479. No gene is listed for this step.
5) Acetyl-CoA + Glyoxylate => (S)-Malate. Reaction R00472 or R00473 then R10612. No gene is listed for this step.
6) (S)-Malate <=> Oxaloacetate. (S)-Malate + NAD+ <=> Oxaloacetate + NADH + H+ (R00342, EC 1.1.1.37). Catalysed by malate dehydrogenase: X781_18320.

[Reaction sequence 17]
1) Chorismate <=> Prephenate (R01715, EC 5.4.99.5). Catalysed by chorismate mutase / prephenate dehydratase: X781_5710; chorismate mutase / prephenate dehydrogenase: X781_17730.
2) Prephenate <=> Phenylpyruvate. Prephenate <=> Phenylpyruvate + H2O + CO2 (R01373, EC 4.2.1.51). Catalysed by chorismate mutase / prephenate dehydratase: X781_5710.
3) Phenylpyruvate <=> L-Phenylalanine. L-Phenylalanine + 2-Oxoglutarate <=> Phenylpyruvate + L-Glutamate (R00694, EC 2.6.1.1, 2.6.1.9). Catalysed by aspartate aminotransferase: X781_11960; histidinol-phosphate aminotransferase: X781_13470, X781_3720.

[Reaction sequence 18 (genes listed for only part of it)]
1) D-Glucose 1-phosphate <=> ADP-glucose. ATP + D-Glucose 1-phosphate <=> Diphosphate + ADP-glucose (R00948, EC 2.7.7.27). Catalysed by glucose-1-phosphate adenylyltransferase: X781_8950.
2) ADP-glucose <=> Amylose. ADP-glucose + Amylose <=> ADP + Amylose (R02421, EC 2.4.1.21). Catalysed by starch synthase: X781_8960.
3) Amylose <=> Starch (R02110, EC 2.4.1.18). Catalysed by 1,4-alpha-glucan branching enzyme: X781_8930.
4) Starch <=> Maltodextrin. Reaction R11261. No gene is listed for this step.
5) Maltodextrin <=> 1-alpha-D-[(1->4)-alpha-D-Glucosyl](n-1)-alpha-D-glucopyranoside. Reaction R01824. No gene is listed for this step.
6) 1-alpha-D-[(1->4)-alpha-D-Glucosyl](n-1)-alpha-D-glucopyranoside <=> alpha,alpha-Trehalose. Reaction R11256. No gene is listed for this step.

[Reaction sequence 19 (genes listed for only part of it)]
1) Dimethylallyl diphosphate + Isopentenyl diphosphate <=> Geranyl diphosphate. Dimethylallyl diphosphate + Isopentenyl diphosphate <=> Diphosphate + Geranyl diphosphate (R01658, EC 2.5.1.1). Catalysed by farnesyl diphosphate synthase: X781_9150.
2) Geranyl diphosphate + Isopentenyl diphosphate <=> trans,trans-Farnesyl diphosphate. Geranyl diphosphate + Isopentenyl diphosphate <=> Diphosphate + trans,trans-Farnesyl diphosphate (R02003, EC 2.5.1.10). Catalysed by farnesyl diphosphate synthase: X781_9150.
3) trans,trans-Farnesyl diphosphate + Isopentenyl diphosphate <=> Geranylgeranyl diphosphate. Reaction R02061. No gene is listed for this step.

[Reaction sequence 20 (genes listed for only part of it)]
1) D-Glucose 1-phosphate <=> dTDP-glucose. dTTP + D-Glucose 1-phosphate <=> Diphosphate + dTDP-glucose (R02328, EC 2.7.7.24). Catalysed by glucose-1-phosphate thymidylyltransferase: X781_20020.
2) dTDP-glucose <=> dTDP-4-oxo-6-deoxy-D-glucose. dTDP-glucose <=> dTDP-4-oxo-6-deoxy-D-glucose + H2O (R06513, EC 4.2.1.46). Catalysed by dTDP-glucose 4,6-dehydratase: X781_20030.
3) dTDP-4-oxo-6-deoxy-D-glucose <=> dTDP-4-dehydro-beta-L-rhamnose. Reaction R06514. No gene is listed for this step.
4) dTDP-4-dehydro-beta-L-rhamnose <=> dTDP-L-rhamnose. Reaction R02777. No gene is listed for this step.

[Further reactions]
* Acetyl-CoA <=> Acetoacetyl-CoA. 2 Acetyl-CoA <=> CoA + Acetoacetyl-CoA (R00238, EC 2.3.1.9). Catalysed by acetyl-CoA C-acetyltransferase: X781_7900.
* trans-Anhydromevalonate 5-phosphate <=> Isopentenyl phosphate. trans-Anhydromevalonate 5-phosphate <=> Isopentenyl phosphate + CO2 (R12895, EC 4.1.1.126). Catalysed by flavin prenyltransferase: X781_11660.
* (5S,6S)-6-Amino-5-hydroxycyclohexa-1,3-diene-1-carboxylate <=> (1R,6S)-6-Amino-5-oxocyclohex-2-ene-1-carboxylate (R09707, EC 5.3.3.17). Catalysed by trans-2,3-dihydro-3-hydroxyanthranilate isomerase: X781_20370.

The pathway described above: Biosynthesis of secondary metabolites - Mannheimia sp. USDA-ARS-USMARC-1261
KEGG pathway mvr01110
Class: Pathway map
